Nitrogen cycle - Epidermidibacterium keratini
KEGG pathway eke01310
Organism: Epidermidibacterium keratini (Prokaryotes > Bacteria > Actinomycetota > Epidermidibacterium)
Derived from the reference map by orthology, which does not show that the pathway is active here.
Class: Pathway map

[Assimilatory nitrate reduction, nitrate => ammonia (module M00531, partly present)]
Step 1: Nitrate => Nitrite. Nitrite + Acceptor + H2O <=> Nitrate + Reduced acceptor (R00798, EC 1.7.99.-). Catalysed by assimilatory nitrate reductase electron transfer subunit: EK0264_14270; assimilatory nitrate reductase catalytic subunit: EK0264_14265.
Step 2: Nitrite => Ammonia. Ammonia + 3 NAD+ + 2 H2O <=> Nitrite + 3 NADH + 3 H+ (R00787, EC 1.7.1.15). Catalysed by nitrite reductase (NADH) large subunit: nirB (EK0264_14275); nitrite reductase (NADH) small subunit: EK0264_14280.
